One subsystem of AGORA 1.03 Bacillus firmus DS1, a genome-scale metabolic model of Bacillus firmus DS1: 34 reactions and 44 genes.

1. 6-phospho-beta-glucosidase, EC 3.2.1.86
   Water + Salicin 6-phosphate => 2-(Hydroxymethyl)phenol + D-Glucose 6-phosphate  (cytosol)
   Genes: g.209412.CDS.2572

2. alpha-D-Glucose 6-phosphate ketol-isomerase, EC 5.1.3.15, 5.3.1.9
   D-Glucose 6-phosphate <=> beta-D-glucose 6-phosphate  (cytosol)
   Genes: g.209412.CDS.5079

3. beta-D-Glucose 6-phosphate ketol-isomerase, EC 5.3.1.9
   beta-D-glucose 6-phosphate <=> D-Fructose 6-phosphate  (cytosol)
   Genes: g.209412.CDS.5079

4. Phosphofructokinase, EC 2.7.1.11
   ATP + D-Fructose 6-phosphate => ADP + D-Fructose 1,6-bisphosphate + proton  (cytosol)
   Genes: g.209412.CDS.2114 or (g.209412.CDS.5115 or g.209412.CDS.5244)

5. Fructose-Bisphosphate Aldolase, EC 4.1.2.13
   D-Fructose 1,6-bisphosphate <=> Dihydroxyacetone phosphate + Glyceraldehyde 3-phosphate  (cytosol)
   Genes: g.209412.CDS.969

6. Triose-Phosphate Isomerase, EC 5.3.1.1
   Dihydroxyacetone phosphate <=> Glyceraldehyde 3-phosphate  (cytosol)
   Genes: g.209412.CDS.1380

7. Glyceraldehyde-3-Phosphate Dehydrogenase, EC 1.2.1.12, 1.2.1.59
   Glyceraldehyde 3-phosphate + Nicotinamide adenine dinucleotide + hydrogenphosphate <=> 3-Phospho-D-glyceroyl phosphate + proton + Nicotinamide adenine dinucleotide - reduced  (cytosol)
   Genes: g.209412.CDS.1417

8. Diphosphoglyceromutase, EC 5.4.2.4
   3-Phospho-D-glyceroyl phosphate <=> 2,3-bisphosphonato-D-glycerate(5-) + proton  (cytosol)
   Genes: g.209412.CDS.287

9. D-Glyceraldehyde-3-phosphate:NADP+ oxidoreductase(phosphorylating)
   Glyceraldehyde 3-phosphate + Nicotinamide adenine dinucleotide phosphate + hydrogenphosphate <=> 3-Phospho-D-glyceroyl phosphate + proton + Nicotinamide adenine dinucleotide phosphate - reduced  (cytosol)
   Genes: g.209412.CDS.2052

10. Phosphoglycerate Kinase, EC 2.7.2.3
   3-Phospho-D-glycerate + ATP <=> 3-Phospho-D-glyceroyl phosphate + ADP  (cytosol)
   Genes: g.209412.CDS.943 or g.209412.CDS.2236

11. Fructose-Bisphosphatase, EC 3.1.3.11
   D-Fructose 1,6-bisphosphate + Water => D-Fructose 6-phosphate + hydrogenphosphate  (cytosol)
   Genes: g.209412.CDS.1904 or (g.209412.CDS.2174 or g.209412.CDS.2080)

12. Glucose-6-Phosphate Isomerase, EC 5.3.1.9
   D-Glucose 6-phosphate <=> D-Fructose 6-phosphate  (cytosol)
   Genes: g.209412.CDS.5079

13. phosphoglucomutase
   beta D-Glucose 1-phosphate <=> beta-D-glucose 6-phosphate  (cytosol)
   Genes: g.209412.CDS.5003 or g.209412.CDS.5003

14. Phosphoglucomutase, EC 5.4.2.2, 5.4.2.5, 5.4.2.8
   D-Glucose 1-phosphate <=> D-Glucose 6-phosphate  (cytosol)
   Genes: g.209412.CDS.5003

15. Salicin 6 phosphate glucohydrolase
   Water + Salicin 6-phosphate => 2-(Hydroxymethyl)phenol + beta-D-glucose 6-phosphate  (cytosol)
   Genes: g.209412.CDS.2572 or g.209412.CDS.2572

16. Arbutin 6-phosphate glucohydrolase, EC 3.2.1.86
   Arbutin 6-phosphate + Water => D-Glucose 6-phosphate + Hydroquinone  (cytosol)
   Genes: g.209412.CDS.2572

17. Arbutin 6-phosphate glucohydrolase
   Arbutin 6-phosphate + Water => beta-D-glucose 6-phosphate + Hydroquinone  (cytosol)
   Genes: g.209412.CDS.2572 or g.209412.CDS.2572

18. alcohol dehydrogenase (ethanol), EC 1.1.1.1, 1.1.1.71
   ethanol + Nicotinamide adenine dinucleotide <=> acetaldehyde + proton + Nicotinamide adenine dinucleotide - reduced  (cytosol)
   Genes: (g.209412.CDS.853 or g.209412.CDS.1384 or g.209412.CDS.2827 or g.209412.CDS.2386) or (g.209412.CDS.1384 or g.209412.CDS.853 or g.209412.CDS.2386 or g.209412.CDS.2827)

19. Aldehyde Dehydrogenase (Acetaldehyde, NAD), EC 1.2.1.3, 1.2.1.5
   acetaldehyde + Water + Nicotinamide adenine dinucleotide => acetate + 2 proton + Nicotinamide adenine dinucleotide - reduced  (cytosol)
   Genes: g.209412.CDS.3628 or g.209412.CDS.897 or g.209412.CDS.2131 or g.209412.CDS.2941 or g.209412.CDS.2291

20. Acetyl Coenzyme A Synthetase, EC 6.2.1.1
   acetate + ATP + Coenzyme A => Acetyl-CoA + AMP + Diphosphate  (cytosol)
   Genes: g.209412.CDS.3323

21. pyruvate dehydrogenase (dihydrolipoamide) reversible, EC 2.3.1.12, 2.3.1.168
   S-Acetyldihydrolipoamide + Coenzyme A <=> Acetyl-CoA + dihydrolipoamide  (cytosol)
   Genes: g.209412.CDS.1821

22. pyruvate dehydrogenase (dihydrolipoamide dehydrogenase)
   dihydrolipoamide + Nicotinamide adenine dinucleotide => proton + lipoamide + Nicotinamide adenine dinucleotide - reduced  (cytosol)
   Genes: g.209412.CDS.2535 or g.209412.CDS.4483 or (g.209412.CDS.934 or g.209412.CDS.4472)

23. pyruvate dehydrogenase (lipoamide), EC 1.2.4.1
   proton + lipoamide + pyruvate => S-Acetyldihydrolipoamide + carbon dioxide  (cytosol)

24. 6-phospho-beta-glucosidase
   6-Phospho-beta-D-glucosyl-(1,4)-D-glucose + Water => D-Glucose 6-phosphate + D-glucose  (cytosol)
   Genes: g.209412.CDS.2572 or g.209412.CDS.2572

25. Hexokinase (D-Glucose:ATP), EC 2.7.1.1, 2.7.1.2
   ATP + D-glucose => ADP + D-Glucose 6-phosphate + proton  (cytosol)
   Genes: g.209412.CDS.3908

26. Enolase, EC 4.2.1.11
   D-Glycerate 2-phosphate <=> Water + Phosphoenolpyruvate  (cytosol)
   Genes: g.209412.CDS.1054 or (g.209412.CDS.2957 or g.209412.CDS.730 or g.209412.CDS.2042)

27. Pyruvate Kinase, EC 2.7.1.40
   ADP + proton + Phosphoenolpyruvate => ATP + pyruvate  (cytosol)
   Genes: g.209412.CDS.2804

28. L-Lactate Dehydrogenase, EC 1.1.1.27
   (S)-lactate + Nicotinamide adenine dinucleotide <=> proton + Nicotinamide adenine dinucleotide - reduced + pyruvate  (cytosol)
   Genes: (g.209412.CDS.4040 or g.209412.CDS.4837) or (g.209412.CDS.4837 or g.209412.CDS.4040)

29. fructose-1-phosphate kinase, EC 2.7.1.56
   ATP + D-Fructose 1-phosphate => ADP + D-Fructose 1,6-bisphosphate + proton  (cytosol)
   Genes: g.209412.CDS.2857 and unknown gene

30. glucose-1-phosphate adenylyltransferase, EC 2.7.7.27
   ATP + D-Glucose 1-phosphate + proton => ADP alpha-D-glucoside(2-) + Diphosphate  (cytosol)
   Genes: g.209412.CDS.3046 and g.209412.CDS.3820

31. ATPD-glucose 6-phosphotransferase
   ATP + beta D-glucose => ADP + beta-D-glucose 6-phosphate + proton  (cytosol)
   Genes: g.209412.CDS.3908

32. Phosphoenolpyruvate Carboxykinase (GTP)
   GTP + Oxaloacetate => carbon dioxide + GDP + Phosphoenolpyruvate  (cytosol)
   Genes: g.209412.CDS.1775

33. Phosphofructokinase, EC 2.7.1.11, 2.7.1.144, 2.7.1.56
   ATP + D-Tagatose 6-phosphate => ADP + proton + D-Tagatose 1,6-biphosphate  (cytosol)
   Genes: (unknown gene and g.209412.CDS.2857) or g.209412.CDS.2114 or (g.209412.CDS.5115 or g.209412.CDS.5244)

34. Phosphoglycerate Mutase, EC 5.4.2.1, 5.4.2.11, 5.4.2.12
   D-Glycerate 2-phosphate <=> 3-Phospho-D-glycerate  (cytosol)
   Genes: g.209412.CDS.949

Subsystem: Glycolysis/gluconeogenesis